Path2Models BMID000000142693: Lysine biosynthesis
Organism: Staphylococcus aureus subsp. aureus LGA251
14 reactions and 15 genes.
The model assigns no subsystems; reactions are grouped by the KEGG pathway of their KEGG reaction, so a group may be only a fragment of its pathway. Arrows are two-way because the pipeline did not curate directions.

1. ATP:L-aspartate 4-phosphotransferase, EC 2.7.2.4
   ATP + L-aspartate(1-) ⇌ 4-phosphonato-L-aspartic acid(2-) + ADP  (intracellular)
   Genes: SARLGA251_12360 or SARLGA251_13090

2. L-Aspartate-4-semialdehyde:NADP+ oxidoreductase (phosphorylating), EC 1.2.1.11
   H(+) + 4-phosphonato-L-aspartic acid(2-) + NADPH ⇌ L-aspartate 4-semialdehyde + NADP(+) + phosphate  (intracellular)
   Genes: SARLGA251_13100

3. L-Homoserine:NAD+ oxidoreductase, EC 1.1.1.3
   H(+) + NADH(2-) + L-aspartate 4-semialdehyde ⇌ L-homoserine zwitterion + NAD(+)  (intracellular)
   Genes: SARLGA251_12370

4. L-homoserine:NADP+ oxidoreductase, EC 1.1.1.3
   H(+) + L-aspartate 4-semialdehyde + NADPH ⇌ L-homoserine zwitterion + NADP(+)  (intracellular)
   Genes: SARLGA251_12370

5. 2,3,4,5-Tetrahydrodipicolinate:NADP+ oxidoreductase, EC 1.3.1.26
   H(+) + NADPH + (S)-2,3-dihydrodipicolinate ⇌ (S)-2,3,4,5-tetrahydrodipicolinate(2-) + NADP(+)  (intracellular)
   Genes: SARLGA251_13120

6. LysW-gamma-L-alpha-aminoadipate 6-semialdehyde:NADP+ 6-oxidoreductase (phosphorylating), EC 1.2.1.-
   H(+) + LysW-gamma-L-alpha-aminoadipyl 6-phosphate + NADPH ⇌ 2 H(+) + LysW-gamma-L-alpha-aminoadipate 6-semialdehyde + NADP(+) + phosphate  (intracellular)
   Genes: SARLGA251_09720

7. 2,3,4,5-Tetrahydrodipicolinate:NAD+ oxidoreductase, EC 1.3.1.26
   H(+) + NADH(2-) + (S)-2,3-dihydrodipicolinate ⇌ (S)-2,3,4,5-tetrahydrodipicolinate(2-) + NAD(+)  (intracellular)
   Genes: SARLGA251_13120

8. Acetyl-CoA:L-2,3,4,5-tetrahydrodipicolinate N2-acetyltransferase, EC 2.3.1.89
   H2O + acetyl-CoA(4-) + (S)-2,3,4,5-tetrahydrodipicolinate(2-) ⇌ CoA + (S)-2-acetamido-6-oxopimelate(2-)  (intracellular)
   Genes: SARLGA251_13130

9. R04467, EC 2.6.1.-
   (S)-2-acetamido-6-oxopimelate(2-) + L-glutamate ⇌ N-acetyl-LL-2,6-diaminopimelate(1-) + 2-oxoglutarate  (intracellular)
   Genes: SARLGA251_09640

10. L-aspartate-4-semialdehyde hydro-lyase [adding pyruvate and cyclizing; (2S,4S)-4-hydroxy-2,3,4,5-tetrahydrodipicolinate-forming], EC 4.3.3.-, 4.3.3.7
   pyruvate + L-aspartate 4-semialdehyde ⇌ H(+) + H2O + (4S)-4-hydroxy-2,3,4,5-tetrahydro-(2S)-dipicolinate  (intracellular)
   Genes: SARLGA251_13110

11. UDP-N-acetylmuramoyl-L-alanyl-D-glutamyl-meso-2,6-diaminoheptanedioate:D-alanyl-D-alanine ligase(ADP-forming), EC 6.3.2.10, 6.3.2.15
   H(+) + UDP-N-acetylmuramoyl-L-alanyl-D-glutamyl-6-carboxy-L-lysyl-D-alanyl-D-alanine + ADP + phosphate ⇌ UDP-N-acetylmuramoyl-L-alanyl-D-gamma-glutamyl-meso-2,6-diaminoheptanedioate(4-) + ATP + D-alanyl-D-alanine  (intracellular)
   Genes: SARLGA251_18840

12. N-Succinyl-LL-2,6-diaminoheptanedioate amidohydrolase, EC 3.5.1.18
   succinate(2-) + (2S,6S)-2,6-diaminopimelic acid dizwitterion ⇌ N-(3-carboxylatopropionyl)-LL-2,6-diaminopimelate(2-) + H2O  (intracellular)
   Genes: SARLGA251_16410 or SARLGA251_18250

13. meso-2,6-diaminoheptanedioate carboxy-lyase (L-lysine-forming), EC 4.1.1.20
   H(+) + meso-2,6-diaminopimelic acid dizwitterion ⇌ CO(2) + L-lysinium(1+)  (intracellular)
   Genes: SARLGA251_00980 or SARLGA251_13160

14. 2-Hydroxybutane-1,2,4-tricarboxylate hydro-lyase, EC 4.2.1.114, 4.2.1.36, 4.2.1.79
   H2O + but-1-ene-1,2,4-tricarboxylate ⇌ (2R)-homocitrate  (intracellular)
   Genes: SARLGA251_12580

Genes: SARLGA251_12360, SARLGA251_13090, SARLGA251_13100, SARLGA251_12370, SARLGA251_18840, SARLGA251_13110, SARLGA251_13120, SARLGA251_13130, SARLGA251_09640, SARLGA251_16410, SARLGA251_18250, SARLGA251_00980, SARLGA251_13160, SARLGA251_12580, SARLGA251_09720